Cardiolipin Biosynthesis CL(10:0/12:0/i-14:0/16:0) (SMP0598649)

Organism: Rattus norvegicus
Category: Metabolite Pathway / Metabolic
Propagated by homology from SMP0176815

Summary
Cardiolipin (CL) is an important component of the inner mitochondrial membrane where it constitutes about 20% of the total lipid composition. It is essential for the optimal function of numerous enzymes that are involved in mitochondrial energy metabolism (Wikipedia). Cardiolipin biosynthesis occurs mainly in the mitochondria, but there also exists an alternative synthesis route for CDP-diacylglycerol that takes place in the endoplasmic reticulum. This second route may supplement this pathway. All membrane-localized enzymes are coloured dark green in the image. First, dihydroxyacetone phosphate (or glycerone phosphate) from glycolysis is used by the cytosolic enzyme glycerol-3-phosphate dehydrogenase [NAD(+)] to synthesize sn-glycerol 3-phosphate. Second, the mitochondrial outer membrane enzyme glycerol-3-phosphate acyltransferase esterifies an acyl-group to the sn-1 position of sn-glycerol 3-phosphate to form 1-acyl-sn-glycerol 3-phosphate (lysophosphatidic acid or LPA). Third, the enzyme 1-acyl-sn-glycerol-3-phosphate acyltransferase converts LPA into phosphatidic acid (PA or 1,2-diacyl-sn-glycerol 3-phosphate) by esterifying an acyl-group to the sn-2 position of the glycerol backbone. PA is then transferred to the inner mitochondrial membrane to continue cardiolipin synthesis. Fourth, magnesium-dependent phosphatidate cytidylyltransferase catalyzes the conversion of PA into CDP-diacylglycerol. Fifth, CDP-diacylglycerol--glycerol-3-phosphate 3-phosphatidyltransferase synthesizes phosphatidylglycerophosphate (PGP). Sixth, phosphatidylglycerophosphatase and protein-tyrosine phosphatase dephosphorylates PGP to form phosphatidylglycerol (PG). Last, cardiolipin synthase catalyzes the synthesis of cardiolipin by transferring a phosphatidyl group from a second CDP-diacylglycerol to PG. It requires a divalent metal cation cofactor.

References
PMID 15057822, PMID 22673903, PMID 15489334, PMID 15632090